Galactose metabolism in Bacteroides sp. CAG:530
Subsystem of 1262741.0 (lanl/friendlyNets), a genome-scale metabolic model of Bacteroides sp. CAG:530. It holds 10 reactions and 11 genes.
The model file names no subsystems; reactions are grouped by the subsystem or pathway that their identifiers have in BiGG, VMH, KEGG or MetaCyc, so a group may be only a fragment of its pathway.

1. ATP:D-tagatose-6-phosphate 1-phosphotransferase (rxn02314_c0), EC 2.7.1.11, 2.7.1.144, 2.7.1.56
   D-Tagatose 6-phosphate + ATP → D-Tagatose 1,6-biphosphate + ADP + H+  (cytosol)
   Genes: CDA78325.1 or CDA78404.1 or CDA75041.1

2. UDPglucose 4-epimerase (rxn00214_c0), EC 5.1.3.2
   UDP-glucose ⇌ UDP-galactose  (cytosol)
   Genes: CDA78267.1 or CDA76971.1

3. Protein-N(pai)-phosphohistidine:sugar N(pai)-phosphotransferase (rxn06934_c0), EC 2.7.1.69
   Dulcose + Protein N-pros-phosphohistidine ⇌ Protein histidine + Galactitol 1-phosphate  (cytosol)
   Genes: CDA75289.1

4. N-Acetyl-D-galactosamine 6-phosphate amidohydrolase (rxn03504_c0), EC 3.5.1.25
   N-Acetyl-D-galactosamine 6-phosphate + H2O ⇌ D-Galactosamine 6-phosphate + Acetate  (cytosol)
   Genes: CDA75376.1 or CDA75377.1

5. a-galactosidase (stachyose) (rxn02596_c0), EC 3.2.1.22
   Stachyose + H2O → Galactose + Melitose  (cytosol)
   Genes: CDA77010.1

6. melibiose galactohydrolase (rxn00817_c0), EC 3.2.1.22
   Melibiose + H2O ⇌ D-Glucose + Galactose  (cytosol)
   Genes: CDA77010.1

7. ATP:D-galactose 1-phosphotransferase (rxn00808_c0), EC 2.7.1.6
   ATP + Galactose → D-Galactose 1-phosphate + ADP + H+  (cytosol)
   Genes: CDA77216.1

8. Raffinose galactohydrolase (rxn00818_c0), EC 3.2.1.22
   Melitose + H2O → Sucrose + Galactose  (cytosol)
   Genes: CDA77010.1

9. Raffinose fructohydrolase (rxn01737_c0), EC 3.2.1.26
   H2O + Melitose → D-Fructose + Melibiose  (cytosol)
   Genes: CDA75718.1

10. rxn03838 (rxn03838_c0), EC 3.2.1.22
   Manninotriose + H2O → Galactose + Melibiose  (cytosol)
   Genes: CDA77010.1

Genes: CDA78325.1, CDA78404.1, CDA75041.1, CDA78267.1, CDA76971.1, CDA75289.1, CDA77010.1, CDA75376.1, CDA75377.1, CDA75718.1, CDA77216.1